Cardiolipin Biosynthesis CL(i-12:0/i-21:0/i-12:0/i-21:0) (SMP0054094, PW055002)

Organism: Homo sapiens
Category: Disease

Description
Cardiolipin (CL) is an important component of the inner mitochondrial membrane where it constitutes about 20% of the total lipid composition. It is essential for the optimal function of numerous enzymes that are involved in mitochondrial energy metabolism. (Wikipedia) Cardiolipin biosynthesis occurs mainly in the mitochondria, but there also exists an alternative synthesis route for CDP-diacylglycerol that takes place in the endoplasmic reticulum. This second route may supplement this pathway. All membrane-localized enzymes are coloured dark green in the image. First, dihydroxyacetone phosphate (or glycerone phosphate) from glycolysis is used by the cytosolic enzyme glycerol-3-phosphate dehydrogenase [NAD(+)] to synthesize sn-glycerol 3-phosphate. Second, the mitochondrial outer membrane enzyme glycerol-3-phosphate acyltransferase esterifies an acyl-group to the sn-1 position of sn-glycerol 3-phosphate to form 1-acyl-sn-glycerol 3-phosphate (lysophosphatidic acid or LPA). Third, the enzyme 1-acyl-sn-glycerol-3-phosphate acyltransferase converts LPA into phosphatidic acid (PA or 1,2-diacyl-sn-glycerol 3-phosphate) by esterifying an acyl-group to the sn-2 position of the glycerol backbone. PA is then transferred to the inner mitochondrial membrane to continue cardiolipin synthesis. Fourth, magnesium-dependent phosphatidate cytidylyltransferase catalyzes the conversion of PA into CDP-diacylglycerol. Fifth, CDP-diacylglycerol--glycerol-3-phosphate 3-phosphatidyltransferase synthesizes phosphatidylglycerophosphate (PGP). Sixth, phosphatidylglycerophosphatase and protein-tyrosine phosphatase dephosphorylates PGP to form phosphatidylglycerol (PG). Last, cardiolipin synthase catalyzes the synthesis of cardiolipin by transferring a phosphatidyl group from a second CDP-diacylglycerol to PG. It requires a divalent metal cation cofactor. Newly synthesized cardiolipins undergo remodeling, a process carried out by the enzyme tafazzin. A mutated tafazzin gene disrupts this post-synthetic remodeling and causes Barth syndrome (BTHS), an X-linked human disease (PMID: 16973164). BTHS patients seem to lack acyl specificity and consequently, many potential cardiolipin species can exist (PMID: 16226238).

Reactions and transport
1. NADH + Dihydroxyacetone phosphate + Hydrogen Ion => NAD + Glycerol 3-phosphate; catalyst: Glycerol-3-phosphate dehydrogenase [NAD(+)], cytoplasmic (GPD1)
2. Isododecanoyl-CoA + Glycerol 3-phosphate => Coenzyme A + LPA(i-12:0/0:0); catalyst: Glycerol-3-phosphate acyltransferase 1, mitochondrial (GPAM)
3. LPA(i-12:0/0:0) + Isoheneicosanoyl-CoA => Coenzyme A + PA(i-12:0/i-21:0); catalyst: 1-acyl-sn-glycerol-3-phosphate acyltransferase epsilon (AGPAT5)
4. Cytidine triphosphate + PA(i-12:0/i-21:0) => CDP-DG(i-12:0/i-21:0) + Pyrophosphate; catalyst: Phosphatidate cytidylyltransferase 2 (CDS2); EC 2.7.7.41
5. CDP-DG(i-12:0/i-21:0) + Glycerol 3-phosphate => Cytidine monophosphate + PGP(i-12:0/i-21:0); catalyst: CDP-diacylglycerol--glycerol-3-phosphate 3-phosphatidyltransferase, mitochondrial (PGS1); EC 2.7.8.5
6. Water + PGP(i-12:0/i-21:0) => Phosphate + PG(i-12:0/i-21:0); catalyst: Phosphatidylglycerophosphatase and protein-tyrosine phosphatase 1 (PTPMT1)
7. CDP-DG(i-12:0/i-21:0) + PG(i-12:0/i-21:0) => CL(i-12:0/i-21:0/i-12:0/i-21:0) + Cytidine monophosphate; catalyst: Cardiolipin synthase (CRLS1)

Linked pathways
Glycolysis via Dihydroxyacetone phosphate

Proteins
Phosphatidate cytidylyltransferase 2 (CDS2, O95674); Cardiolipin synthase (CRLS1, Q9UJA2); CDP-diacylglycerol--glycerol-3-phosphate 3-phosphatidyltransferase, mitochondrial (PGS1, Q32NB8); Glycerol-3-phosphate acyltransferase 1, mitochondrial (GPAM, Q9HCL2); Glycerol-3-phosphate dehydrogenase [NAD(+)], cytoplasmic (GPD1, P21695); Phosphatidylglycerophosphatase and protein-tyrosine phosphatase 1 (PTPMT1, Q8WUK0); 1-acyl-sn-glycerol-3-phosphate acyltransferase epsilon (AGPAT5, Q9NUQ2)

Metabolites
CDP-DG(i-12:0/i-21:0); CL(i-12:0/i-21:0/i-12:0/i-21:0); Coenzyme A; Cytidine monophosphate; Cytidine triphosphate; Dihydroxyacetone phosphate; Glycerol 3-phosphate; Hydrogen Ion; Isododecanoyl-CoA; Isoheneicosanoyl-CoA; LPA(i-12:0/0:0); NAD; NADH; PA(i-12:0/i-21:0); PG(i-12:0/i-21:0); PGP(i-12:0/i-21:0); Phosphate; Pyrophosphate; Water

References
PMID 16678169, PMID 21173190, PMID 22409430, PMID 18238778, PMID 16460752, PMID 24549054, PMID 7772607, PMID 14702039, PMID 17974005